Pathway: beta-Alanine metabolism - Rhodococcus sp. RDE2
KEGG pathway rhrd00410
Organism: Rhodococcus sp. RDE2 (Prokaryotes > Bacteria > Actinomycetota > Rhodococcus)
Projected from a reference pathway through KEGG orthologs, so not all of it need apply to this organism.
Only part of this genome's gene assignments is listed here.
Class: Metabolism > Metabolism of other amino acids

Reactions
  Propanoyl-CoA <=> Propenoyl-CoA. Propanoyl-CoA + Oxygen <=> Propenoyl-CoA + Hydrogen peroxide (R12356, EC 1.3.3.6). Catalysed by acyl-CoA oxidase: RDE2_36900.
  Propenoyl-CoA <=> 3-Hydroxypropionyl-CoA. 3-Hydroxypropionyl-CoA <=> Propenoyl-CoA + H2O (R03045, EC 4.2.1.17). Catalysed by enoyl-CoA hydratase: RDE2_16920, paaG_3 (RDE2_32090); 3-hydroxyacyl-CoA dehydrogenase / enoyl-CoA hydratase / 3-hydroxybutyryl-CoA epimerase: RDE2_03260.
  3-Oxopropanoate => Acetyl-CoA. 3-Oxopropanoate + CoA + NAD+ <=> Acetyl-CoA + CO2 + NADH + H+ (R00705, EC 1.2.1.18, 1.2.1.27). Catalysed by malonate-semialdehyde dehydrogenase (acetylating) / methylmalonate-semialdehyde dehydrogenase: RDE2_16880, mmsA (RDE2_46190).
  3-Oxopropanoate => Acetyl-CoA. 3-Oxopropanoate + CoA + NADP+ <=> Acetyl-CoA + CO2 + NADPH + H+ (R00706, EC 1.2.1.18). Catalysed by malonate-semialdehyde dehydrogenase (acetylating) / methylmalonate-semialdehyde dehydrogenase: RDE2_16880, mmsA.
  beta-Alanine <=> 3-Oxopropanoate. beta-Alanine + 2-Oxoglutarate <=> 3-Oxopropanoate + L-Glutamate (R00908, EC 2.6.1.19). Catalysed by 4-aminobutyrate aminotransferase: gabT (RDE2_05010).
  beta-Alanine => Pantothenate. ATP + (R)-Pantoate + beta-Alanine <=> AMP + Diphosphate + Pantothenate (R02473, EC 6.3.2.1). Catalysed by pantoate--beta-alanine ligase: panC (RDE2_04360).
  L-Aspartate => beta-Alanine. L-Aspartate <=> beta-Alanine + CO2 (R00489, EC 4.1.1.11, 4.1.1.15). Catalysed by aspartate 1-decarboxylase: panD_1 (RDE2_04370), panD_2 (RDE2_11940); glutamate decarboxylase: gadB (RDE2_31890).
  3-Aminopropanal => beta-Alanine. 3-Aminopropanal + NAD+ + H2O <=> beta-Alanine + NADH + H+ (R00904, EC 1.2.1.3). Catalysed by aldehyde dehydrogenase (NAD+): aldA (RDE2_08210).
  4-Aminobutyraldehyde => 4-Aminobutanoate. 4-Aminobutyraldehyde + NAD+ + H2O <=> 4-Aminobutanoate + NADH + H+ (R02549, EC 1.2.1.3). Catalysed by aldehyde dehydrogenase (NAD+): aldA.
